One subsystem of Limosilactobacillus_mucosae_MAG_02__testmultiplegenomes.RAST.fbamodel (TheMEMOLab/SalmonMicrobialGenomeAtlas_SMGA), a genome-scale metabolic model of Limosilactobacillus mucosae: 3 reactions and 3 genes.
The model file names no subsystems; reactions are grouped by the subsystem or pathway that their identifiers have in BiGG, VMH, KEGG or MetaCyc, so a group may be only a fragment of its pathway.

1. UDP-N-acetylmuramate:L-alanine ligase (ADP-forming), EC 6.3.2.8
   ATP + L-Alanine + UDP-MurNAc => ADP + Phosphate + H+ + UDP-N-acetylmuramoyl-L-alanine  (cytosol_0)
   Genes: Limosilactobacillus_mucosae_MAG_02__testmultiplegenomes.RAST.CDS.1157

2. UDP-N-acetylmuramoyl-L-alanine:D-glutamate ligase(ADP-forming), EC 6.3.2.9
   ATP + D-Glutamate + UDP-N-acetylmuramoyl-L-alanine => ADP + Phosphate + H+ + UDP-N-acetylmuramoyl-L-alanyl-D-glutamate  (cytosol_0)
   Genes: Limosilactobacillus_mucosae_MAG_02__testmultiplegenomes.RAST.CDS.554

3. glutamate racemase, EC 5.1.1.3
   L-Glutamate <=> D-Glutamate  (cytosol_0)
   Genes: Limosilactobacillus_mucosae_MAG_02__testmultiplegenomes.RAST.CDS.501

Genes: Limosilactobacillus_mucosae_MAG_02__testmultiplegenomes.RAST.CDS.1157, Limosilactobacillus_mucosae_MAG_02__testmultiplegenomes.RAST.CDS.554, Limosilactobacillus_mucosae_MAG_02__testmultiplegenomes.RAST.CDS.501

Subsystem: D-Glutamine and D-glutamate metabolism